One subsystem of output_orthofinder_from_LF82 (PaulineGHG/aucomana), a genome-scale metabolic model of an organism or community that the file does not name: 3 reactions and 2 genes.

reaction | equation | compartment | EC | gene rule | PMID
Cytidine deaminase | H+ + cytidine + H2O → uridine + ammonium | cytosol | - | UTI89_C2416 | -
Uridine kinase | uridine + ATP → H+ + UMP + ADP | cytosol | - | UTI89_C2342 | -
Uridine kinase | cytidine + ATP → CMP + ADP + H+ | cytosol | - | UTI89_C2342 | -

Subsystem: pyrimidine ribonucleosides salvage I